One subsystem of Path2Models BMID000000141675, a genome-scale metabolic model of Streptomyces sp. SirexAA-E: 35 reactions and 91 genes.
The model assigns no subsystems; reactions are grouped by the KEGG pathway of their KEGG reaction, so a group may be only a fragment of its pathway. Arrows are two-way because the pipeline did not curate directions.

reaction | equation | compartment | EC | gene rule | PMID
Succinate:CoA ligase (ADP-forming) | ADP + phosphate + succinyl-CoA(5-) <-> CoA + succinate(2-) + ATP | intracellular | 6.2.1.4, 6.2.1.5 | SACTE_4072 or SACTE_4073 | -
Succinate:(acceptor) oxidoreductase | H(+) + succinate(2-) + FAD <-> H(+) + FADH2 + fumarate(2-) | intracellular | 1.3.5.1, 1.3.99.1 | SACTE_4101 or SACTE_4102 or SACTE_4103 or SACTE_4104 or SACTE_6212 or SACTE_6213 or SACTE_6214 or SACTE_6252 | -
(S)-malate hydro-lyase (fumarate-forming) | H2O + fumarate(2-) <-> (S)-malate | intracellular | 4.2.1.2 | SACTE_4294 or SACTE_4295 or MetaCyc_GHMW_4368_MONOMER | -
(S)-malate:NAD+ oxidoreductase | H(+) + NADH(2-) + oxaloacetate <-> NAD(+) + (S)-malate | intracellular | 1.1.1.299, 1.1.1.37, 1.1.1.38 | SACTE_4083 | -
succinyl-CoA:malate CoA-transferase | succinyl-CoA(5-) + (S)-malate <-> (S)-malyl-CoA + succinate(2-) | intracellular | 2.8.3.- | SACTE_4072 or SACTE_4073 | -
(S)-3-Hydroxybutanoyl-CoA:NAD+ oxidoreductase | H(+) + NADH(2-) + acetoacetyl-CoA(4-) <-> (S)-3-hydroxybutanoyl-CoA(4-) + NAD(+) | intracellular | 1.1.1.157, 1.1.1.211, 1.1.1.35 | SACTE_5896 or SACTE_1003 or SACTE_4577 or SACTE_5353 or SACTE_5664 | -
(S)-3-Hydroxybutanoyl-CoA hydro-lyase | H2O + crotonoyl-CoA(4-) <-> (S)-3-hydroxybutanoyl-CoA(4-) | intracellular | 4.2.1.-, 4.2.1.116, 4.2.1.17, 4.2.1.55 | SACTE_3822 or SACTE_5896 or SACTE_6447 | -
5-methyltetrahydrofolate:NAD+ oxidoreductase | H(+) + NADH(2-) + (6R)-5,10-methylenetetrahydrofolate <-> 5-methyltetrahydrofolate(2-) + NAD(+) | intracellular | 1.5.1.20 | SACTE_1535 or SACTE_6326 or MetaCyc_GHMW_1551_MONOMER or MetaCyc_GHMW_6411_MONOMER | -
isocitrate hydro-lyase (cis-aconitate-forming) | H2O + cis-aconitate(3-) <-> isocitrate(3-) | intracellular | 4.2.1.3 | SACTE_5220 | -
Isocitrate:NADP+ oxidoreductase (decarboxylating) | CO(2) + 2-oxoglutarate + NADPH <-> NADP(+) + isocitrate(3-) | intracellular | 1.1.1.42 | SACTE_5619 | -
3-hydroxypropionate:NADP+ oxidoreductase | H(+) + 3-oxopropanoate + NADPH <-> NADP(+) + 3-hydroxypropanoate | intracellular | 1.1.1.-, 1.1.1.298 | SACTE_4300 | -
3-oxopropanoate:NADP+ oxidoreductase (CoA-malonylating) | H(+) + malonyl-CoA(5-) + NADPH <-> CoA + 3-oxopropanoate + NADP(+) | intracellular | 1.2.1.-, 1.2.1.18, 1.2.1.75 | SACTE_2163 | -
5,10-methylenetetrahydrofolate:NADP+ oxidoreductase | (6R)-5,10-methylenetetrahydrofolate + NADP(+) <-> (6R)-5,10-methenyltetrahydrofolate + NADPH | intracellular | 1.5.1.5 | SACTE_4081 or MetaCyc_GHMW_4154_MONOMER | -
5,10-Methenyltetrahydrofolate 5-hydrolase (decyclizing) | H2O + (6R)-5,10-methenyltetrahydrofolate <-> H(+) + 10-formyltetrahydrofolate(2-) | intracellular | 3.5.4.9, 6.3.4.3 | SACTE_4081 or MetaCyc_GHMW_4154_MONOMER | -
Formate:tetrahydrofolate ligase (ADP-forming) | ATP + formate + (6S)-5,6,7,8-tetrahydrofolate <-> 10-formyltetrahydrofolate(2-) + ADP + phosphate | intracellular | 3.5.4.9, 6.3.4.3 | SACTE_4077 or SACTE_4078 or MetaCyc_GHMW_4154_MONOMER | -
formate:NADP+ oxidoreductase | formate + NADP(+) <-> CO(2) + NADPH | intracellular | 1.2.1.2, 1.2.1.43 | SACTE_0282 or SACTE_0283 | -
2-oxoglutarate:ferredoxin oxidoreductase (decarboxylating) | 2 H(+) + CO(2) + 2 reduced ferredoxin + succinyl-CoA(5-) <-> CoA + 2 oxidized ferredoxin + 2-oxoglutarate | intracellular | 1.2.7.3 | SACTE_3915 or SACTE_3916 or SACTE_1604 or SACTE_1605 or SACTE_4178 or SACTE_4509 or SACTE_6231 | -
carbon-monoxide,water:ferredoxin oxidoreductase | CO(2) + reduced ferredoxin <-> oxidized ferredoxin + H2O + carbon monoxide(1+) | intracellular | 1.2.7.4 | SACTE_5405 | -
pyruvate:ferredoxin 2-oxidoreductase (CoA-acetylating) | H(+) + CO(2) + reduced ferredoxin + acetyl-CoA(4-) <-> CoA + oxidized ferredoxin + pyruvate | intracellular | 1.2.7.-, 1.2.7.1 | SACTE_1604 or SACTE_1607 or SACTE_1862 or SACTE_3239 or SACTE_3240 or SACTE_3241 or SACTE_3256 or SACTE_3257 or SACTE_3258 or SACTE_4178 or SACTE_6231 | -
Pyruvate:carbon-dioxide ligase (ADP-forming) | pyruvate + ATP + bicarbonate <-> H(+) + oxaloacetate + ADP + phosphate | intracellular | 6.4.1.1 | SACTE_5092 or MetaCyc_GHMW_5174_MONOMER | -
phosphate:oxaloacetate carboxy-lyase (adding phosphate;phosphoenolpyruvate-forming) | H(+) + oxaloacetate + phosphate <-> CO(2) + H2O + phosphoenolpyruvate | intracellular | 4.1.1.31 | SACTE_2589 or SACTE_4224 | -
ATP:pyruvate,phosphate phosphotransferase | pyruvate + ATP + phosphate <-> H(+) + diphosphate(3-) + AMP + phosphoenolpyruvate | intracellular | 2.7.9.1 | SACTE_1934 or MetaCyc_GHMW_1955_MONOMER | -
ATP:pyruvate,water phosphotransferase | H2O + pyruvate + ATP <-> 2 H(+) + AMP + phosphoenolpyruvate + phosphate | intracellular | 2.7.9.2 | SACTE_0075 or SACTE_1433 or SACTE_4615 | -
Acetate:CoA ligase (AMP-forming) | diphosphate(3-) + AMP + acetyl-CoA(4-) <-> CoA + acetate + ATP | intracellular | 6.2.1.1 | SACTE_3012 or SACTE_5438 or SACTE_5651 or MetaCyc_GHMW_3056_MONOMER | -
ATP:acetate phosphotransferase | acetyl phosphate(2-) + ADP <-> acetate + ATP | intracellular | 2.7.2.1, 2.7.2.15 | SACTE_4616 or MetaCyc_GHMW_4692_MONOMER | -
acetyl-CoA:oxaloacetate C-acetyltransferase [(pro-S)-carboxymethyl-forming, ADP-phosphorylating] | CoA + citrate + ATP <-> acetyl-CoA(4-) + oxaloacetate + ADP + phosphate | intracellular | 2.3.3.8, 4.1.3.6 | SACTE_2172 or SACTE_3829 or SACTE_4999 or SACTE_5000 or SACTE_6005 or SACTE_1458 or SACTE_5658 | -
Acetyl-CoA:acetyl-CoA C-acetyltransferase | CoA + acetoacetyl-CoA(4-) <-> 2 acetyl-CoA(4-) | intracellular | 2.3.1.16, 2.3.1.9 | SACTE_2544 or SACTE_2706 or SACTE_4591 or SACTE_5357 or SACTE_5895 | -
Acetyl-CoA:carbon-dioxide ligase (ADP-forming) | H(+) + malonyl-CoA(5-) + ADP + phosphate <-> acetyl-CoA(4-) + ATP + bicarbonate | intracellular | 6.4.1.2 | SACTE_1912 or SACTE_2270 or SACTE_4181 | -
Propanoyl-CoA:carbon-dioxide ligase (ADP-forming) | H(+) + (S)-methylmalonyl-CoA(5-) + ADP + phosphate <-> ATP + bicarbonate + propionyl-CoA(4-) | intracellular | 6.4.1.3 | SACTE_3819 or SACTE_4186 | -
acetyl-CoA:phosphate acetyltransferase | CoA + acetyl phosphate(2-) <-> acetyl-CoA(4-) + phosphate | intracellular | 2.3.1.8 | SACTE_4617 or MetaCyc_GHMW_4693_MONOMER | -
(3S)-citryl-CoA oxaloacetate-lyase (acetyl-CoA-forming) | acetyl-CoA(4-) + oxaloacetate <-> (3S)-citryl-CoA(6-) | intracellular | 4.1.3.34 | MetaCyc_GHMW_5740_MONOMER | -
citrate hydro-lyase (cis-aconitate-forming) | H2O + cis-aconitate(3-) <-> citrate | intracellular | 4.2.1.3, 4.2.1.4 | SACTE_5220 or MetaCyc_GHMW_5302_MONOMER | -
(R)-Methylmalonyl-CoA CoA-carbonylmutase | succinyl-CoA(5-) <-> (R)-methylmalonyl-CoA(5-) | intracellular | 5.4.99.2 | SACTE_4066 or SACTE_4123 or SACTE_4606 | -
Methylmalonyl-CoA epimerase | (R)-methylmalonyl-CoA(5-) <-> (S)-methylmalonyl-CoA(5-) | intracellular | 5.1.99.1 | SACTE_4590 | -
3-Hydroxypropionyl-CoA hydro-lyase | H2O + acryloyl-CoA(4-) <-> 3-hydroxypropanoyl-CoA(4-) | intracellular | 4.2.1.116, 4.2.1.17 | SACTE_3822 or SACTE_5896 or SACTE_6447 | -

Subsystem: Carbon fixation pathways in prokaryotes